Pathway: Metabolic pathways - Ostrea edulis (European flat oyster) (part 9 of 11)
KEGG pathway oed01100
Organism: Ostrea edulis (European flat oyster) (Eukaryotes > Animals > other Protostomes > Mollusks)
The steps and any description are KEGG's general ones. This genome's genes are matched to them by orthology.

## Further reactions
- (S)-4-Hydroxymandelonitrile <=> Dhurrin. Dhurrin + H2O <=> (S)-4-Hydroxymandelonitrile + beta-D-Glucose (R10035, EC 3.2.1.21). Catalysed by beta-glucosidase: 125674036, 125676010.
- Sphinganine <=> Sphinganine 1-phosphate. ATP + Sphinganine <=> ADP + Sphinganine 1-phosphate (R02976, EC 2.7.1.91). Catalysed by sphingosine kinase: 125668494.
- Sphinganine 1-phosphate <=> Ethanolamine phosphate. Sphinganine 1-phosphate <=> Ethanolamine phosphate + Hexadecanal (R02464, EC 4.1.2.27). Catalysed by sphinganine-1-phosphate aldolase: 125645499, 130053926.
- Ethanolamine phosphate <=> Acetaldehyde. Ethanolamine phosphate + H2O <=> Acetaldehyde + Ammonia + Orthophosphate (R00748, EC 4.2.3.2). Catalysed by ethanolamine-phosphate phospho-lyase: 125668452, 125669791.
- Sphinganine <=> Dihydroceramide. Dihydroceramide + H2O <=> Fatty acid + Sphinganine (R06518, EC 3.5.1.23). Catalysed by dihydroceramidase: 125658778; neutral ceramidase: 125669629.
- Sphinganine <=> Sphinganine 1-phosphate. Sphinganine 1-phosphate + H2O <=> Sphinganine + Orthophosphate (R06520, EC 3.1.3.4). Catalysed by phospholipid phosphatase: 125670969, 125683723, 130054728; sphingosine-1-phosphate phosphatase 1: 125650000, 125666804.
- Phytosphingosine <=> Phytoceramide. Phytoceramide + H2O <=> Fatty acid + Phytosphingosine (R06528, EC 3.5.1.23). Catalysed by neutral ceramidase: 125669629.
- N-Acylsphingosine <=> Ceramide 1-phosphate. ATP + N-Acylsphingosine <=> ADP + Ceramide 1-phosphate (R01495, EC 2.7.1.138). Catalysed by ceramide kinase: 125652528, 125655211, 125663667, 125671669, 125673096.
- N-Acylsphingosine <=> Sphingosine. Acyl-CoA + Sphingosine <=> CoA + N-Acylsphingosine (R01496, EC 2.3.1.291). Catalysed by sphingoid base N-palmitoyltransferase: 125665629, 125667499.
- Sphingosine <=> Sphingosine 1-phosphate. Sphingosine 1-phosphate + H2O <=> Sphingosine + Orthophosphate (R06521, EC 3.1.3.4). Catalysed by phospholipid phosphatase: 125670969, 125683723, 130054728; sphingosine-1-phosphate phosphatase 1: 125650000, 125666804.
- Sphingosine <=> Psychosine. Psychosine + H2O <=> D-Galactose + Sphingosine (R13179, EC 3.2.1.46). Catalysed by galactosylceramidase: 125666726.
- N-Acylsphingosine <=> Glucosylceramide. Glucosylceramide + H2O <=> D-Glucose + N-Acylsphingosine (R01498, EC 3.2.1.45). Catalysed by glucosylceramidase: 125649367; non-lysosomal glucosylceramidase: 125651233.
- N-Acylsphingosine <=> Sphingomyelin. Sphingomyelin + H2O <=> N-Acylsphingosine + Choline phosphate (R02541, EC 3.1.4.12). Catalysed by sphingomyelin phosphodiesterase: 125664041; sphingomyelin phosphodiesterase 2: 125681454; sphingomyelin phosphodiesterase 4: 125664080.
- N-Acylsphingosine <=> Galactosylceramide. Galactosylceramide + H2O <=> D-Galactose + N-Acylsphingosine (R03617, EC 3.2.1.46). Catalysed by galactosylceramidase: 125666726.
- N-Acylsphingosine <=> Ceramide 1-phosphate. Ceramide 1-phosphate + H2O <=> N-Acylsphingosine + Orthophosphate (R06522, EC 3.1.3.4). Catalysed by phospholipid phosphatase: 125670969, 125683723, 130054728; sphingosine-1-phosphate phosphatase 1: 125650000, 125666804.
- S-(Hydroxymethyl)glutathione <=> S-Formylglutathione. S-(Hydroxymethyl)glutathione + NAD+ <=> S-Formylglutathione + NADH + H+ (R06983, EC 1.1.1.284). Catalysed by S-(hydroxymethyl)glutathione dehydrogenase / alcohol dehydrogenase: 125668510, 125668511.
- S-Formylglutathione <=> Formate. S-Formylglutathione + H2O <=> Formate + Glutathione (R00527, EC 3.1.2.12). Catalysed by S-formylglutathione hydrolase: 125658457.
- (GlcNAc)2 (Man)5 (Asn)1 <=> (GlcNAc)3 (Man)5 (Asn)1. UDP-N-acetyl-D-glucosamine + G00012 <=> UDP + G00013 (R05983, EC 2.4.1.101). Catalysed by alpha-1,3-mannosyl-glycoprotein beta-1,2-N-acetylglucosaminyltransferase: 125661706.
- (GalNAc)2 (GlcA)1 (S)2 <=> DWA-2. G12336 + H2O <=> DWA-2 + N-Acetylgalactosamine 4-sulfate (R07825, EC 3.2.1.35). Catalysed by hyaluronoglucosaminidase: 125674973.
- Molybdoenzyme molybdenum cofactor <=> Thio-molybdenum cofactor. Molybdoenzyme molybdenum cofactor + L-Cysteine + Reduced acceptor + H+ <=> Thio-molybdenum cofactor + L-Alanine + H2O + Acceptor (R11583, EC 2.8.1.9). Catalysed by molybdenum cofactor sulfurtransferase: 125646423.
- Dopamine <=> 3,4-Dihydroxyphenylacetaldehyde. Dopamine + H2O + Oxygen <=> 3,4-Dihydroxyphenylacetaldehyde + Ammonia + Hydrogen peroxide (R04300, EC 1.4.3.4). Catalysed by monoamine oxidase: 125658339, 125667964.
- 3-Methoxytyramine <=> 3-Methoxy-4-hydroxyphenylacetaldehyde. 3-Methoxytyramine + H2O + Oxygen <=> 3-Methoxy-4-hydroxyphenylacetaldehyde + Hydrogen peroxide + Ammonia (R04890, EC 1.4.3.4). Catalysed by monoamine oxidase: 125658339, 125667964.
- 3-Methoxy-4-hydroxyphenylacetaldehyde <=> Homovanillate. 3-Methoxy-4-hydroxyphenylacetaldehyde + NAD+ + H2O <=> Homovanillate + NADH + H+ (R04888, EC 1.2.1.5). Catalysed by aldehyde dehydrogenase (NAD(P)+): 125645951.
- 3-Methoxy-4-hydroxyphenylacetaldehyde <=> Homovanillate. 3-Methoxy-4-hydroxyphenylacetaldehyde + NADP+ + H2O <=> Homovanillate + NADPH + H+ (R04889, EC 1.2.1.5). Catalysed by aldehyde dehydrogenase (NAD(P)+): 125645951.
- gamma-L-Glutamyl-L-cysteine <=> 5-Oxoproline + L-Cysteine (R02743, EC 4.3.2.9). Catalysed by gamma-glutamylcyclotransferase: 125648878.
- 5-Oxoproline <=> L-Glutamate. ATP + 5-Oxoproline + 2 H2O <=> ADP + Orthophosphate + L-Glutamate (R00251, EC 3.5.2.9). Catalysed by 5-oxoprolinase (ATP-hydrolysing): 125651091.
- Propanoate <=> Propanoyl-CoA. ATP + Propanoate + CoA <=> AMP + Diphosphate + Propanoyl-CoA (R00925, EC 6.2.1.1, 6.2.1.17). Catalysed by acetyl-CoA synthetase: 125650307, 125668472; propionyl-CoA synthetase: 125647601.
- D-Tagatose 6-phosphate <=> D-Tagatose 1,6-bisphosphate. D-Tagatose 6-phosphate + ATP <=> D-Tagatose 1,6-bisphosphate + ADP (R03236, EC 2.7.1.11). Catalysed by 6-phosphofructokinase 1: 125683091.
- D-Tagatose 6-phosphate <=> D-Tagatose 1,6-bisphosphate. CTP + D-Tagatose 6-phosphate <=> CDP + D-Tagatose 1,6-bisphosphate (R03237, EC 2.7.1.11). Catalysed by 6-phosphofructokinase 1: 125683091.
- D-Tagatose 6-phosphate <=> D-Tagatose 1,6-bisphosphate. UTP + D-Tagatose 6-phosphate <=> UDP + D-Tagatose 1,6-bisphosphate (R03238, EC 2.7.1.11). Catalysed by 6-phosphofructokinase 1: 125683091.
- D-Tagatose 6-phosphate <=> D-Tagatose 1,6-bisphosphate. ITP + D-Tagatose 6-phosphate <=> IDP + D-Tagatose 1,6-bisphosphate (R03239, EC 2.7.1.11). Catalysed by 6-phosphofructokinase 1: 125683091.
- D-myo-Inositol 1,4,5-trisphosphate <=> 1D-myo-Inositol 1,4-bisphosphate. D-myo-Inositol 1,4,5-trisphosphate + H2O <=> 1D-myo-Inositol 1,4-bisphosphate + Orthophosphate (R03394, EC 3.1.3.56). Catalysed by inositol polyphosphate 5-phosphatase INPP5A: 125658156; inositol polyphosphate 5-phosphatase INPP5J/K: 125663582.
- 1D-myo-Inositol 1,4-bisphosphate <=> myo-Inositol 4-phosphate. 1D-myo-Inositol 1,4-bisphosphate + H2O <=> myo-Inositol 4-phosphate + Orthophosphate (R03393, EC 3.1.3.57). Catalysed by inositol polyphosphate 1-phosphatase: 125665901.
- myo-Inositol 4-phosphate <=> myo-Inositol. myo-Inositol 4-phosphate + H2O <=> myo-Inositol + Orthophosphate (R01186, EC 3.1.3.25). Catalysed by myo-inositol-1(or 4)-monophosphatase: 125660412.
- D-myo-Inositol 1,4,5-trisphosphate <=> 1D-myo-Inositol 1,3,4,5-tetrakisphosphate. 1D-myo-Inositol 1,3,4,5-tetrakisphosphate + H2O <=> D-myo-Inositol 1,4,5-trisphosphate + Orthophosphate (R03434, EC 3.1.3.62). Catalysed by multiple inositol-polyphosphate phosphatase / 2,3-bisphosphoglycerate 3-phosphatase: 125670540.
- 1D-myo-Inositol 1,3,4,5-tetrakisphosphate <=> 1D-myo-Inositol 1,3,4-trisphosphate. ATP + 1D-myo-Inositol 1,3,4-trisphosphate <=> ADP + 1D-myo-Inositol 1,3,4,5-tetrakisphosphate (R03428, EC 2.7.1.159). Catalysed by inositol-1,3,4-trisphosphate 5/6-kinase / inositol-tetrakisphosphate 1-kinase: 125650656.
- D-myo-Inositol 1,4,5-trisphosphate <=> 1D-myo-Inositol 1,4,5,6-tetrakisphosphate. ATP + D-myo-Inositol 1,4,5-trisphosphate <=> ADP + 1D-myo-Inositol 1,4,5,6-tetrakisphosphate (R05800, EC 2.7.1.151). Catalysed by inositol-polyphosphate multikinase: 125670279.
- 1D-myo-Inositol 1,4,5,6-tetrakisphosphate <=> 1D-myo-Inositol 1,3,4,5,6-pentakisphosphate. ATP + 1D-myo-Inositol 1,4,5,6-tetrakisphosphate <=> ADP + 1D-myo-Inositol 1,3,4,5,6-pentakisphosphate (R05801, EC 2.7.1.151). Catalysed by inositol-polyphosphate multikinase: 125670279.
- Putrescine <=> 4-Aminobutyraldehyde. Putrescine + Oxygen + H2O <=> 4-Aminobutyraldehyde + Ammonia + Hydrogen peroxide (R01151, EC 1.4.3.22). Catalysed by diamine oxidase: 125649361, 125650946, 125650947, 125651284, 125657531, 125677240.
- 4-Aminobutyraldehyde <=> 4-Aminobutanoate. 4-Aminobutyraldehyde + NADP+ + H2O <=> 4-Aminobutanoate + NADPH + H+ (R01986, EC 1.2.1.3). Catalysed by aldehyde dehydrogenase (NAD+): 125650221, 125675612; aldehyde dehydrogenase family 9 member A1: 130050972; aldehyde dehydrogenase family 7 member A1: 125650949.
- 4-Aminobutyraldehyde <=> 4-Aminobutanoate. 4-Aminobutyraldehyde + NAD+ + H2O <=> 4-Aminobutanoate + NADH + H+ (R02549, EC 1.2.1.3). Catalysed by aldehyde dehydrogenase (NAD+): 125650221, 125675612; aldehyde dehydrogenase family 9 member A1: 130050972; aldehyde dehydrogenase family 7 member A1: 125650949.
- Putrescine <=> N-Acetylputrescine. Acetyl-CoA + Putrescine <=> CoA + N-Acetylputrescine (R01154, EC 2.3.1.57). Catalysed by diamine N-acetyltransferase: 125648805, 125655168, 125655169, 125655170.
- Spermidine <=> Putrescine. Spermidine + Oxygen + H2O <=> Putrescine + 3-Aminopropanal + Hydrogen peroxide (R09077, EC 1.5.3.17). Catalysed by polyamine oxidase: 125646288.
- 5-Hydroxy-L-tryptophan <=> 5-Hydroxy-N-formylkynurenine. 5-Hydroxy-L-tryptophan + Oxygen <=> 5-Hydroxy-N-formylkynurenine (R02702, EC 1.13.11.52). Catalysed by indoleamine 2,3-dioxygenase: 125670615, 125670616.
- 5-Hydroxy-N-formylkynurenine <=> 5-Hydroxykynurenine. 5-Hydroxy-N-formylkynurenine + H2O <=> 5-Hydroxykynurenine + Formate (R04911, EC 3.5.1.9). Catalysed by arylformamidase: 125673089.
- L-Noradrenaline <=> 3,4-Dihydroxymandelaldehyde. L-Noradrenaline + H2O + Oxygen <=> 3,4-Dihydroxymandelaldehyde + Ammonia + Hydrogen peroxide (R02532, EC 1.4.3.4). Catalysed by monoamine oxidase: 125658339, 125667964.
- 3,4-Dihydroxymandelaldehyde <=> L-Adrenaline. L-Adrenaline + H2O + Oxygen <=> 3,4-Dihydroxymandelaldehyde + Methylamine + Hydrogen peroxide (R02919, EC 1.4.3.4). Catalysed by monoamine oxidase: 125658339, 125667964.
- L-Metanephrine <=> 3-Methoxy-4-hydroxyphenylglycolaldehyde. L-Metanephrine + H2O + Oxygen <=> 3-Methoxy-4-hydroxyphenylglycolaldehyde + Hydrogen peroxide + Methylamine (R04894, EC 1.4.3.4). Catalysed by monoamine oxidase: 125658339, 125667964.
- 3-Methoxy-4-hydroxyphenylglycolaldehyde <=> 3-Methoxy-4-hydroxymandelate. 3-Methoxy-4-hydroxyphenylglycolaldehyde + NAD+ + H2O <=> 3-Methoxy-4-hydroxymandelate + NADH + H+ (R04891, EC 1.2.1.5). Catalysed by aldehyde dehydrogenase (NAD(P)+): 125645951.
- 3-Methoxy-4-hydroxyphenylglycolaldehyde <=> 3-Methoxy-4-hydroxymandelate. 3-Methoxy-4-hydroxyphenylglycolaldehyde + NADP+ + H2O <=> 3-Methoxy-4-hydroxymandelate + NADPH + H+ (R04892, EC 1.2.1.5). Catalysed by aldehyde dehydrogenase (NAD(P)+): 125645951.
- 3,4-Dihydroxymandelaldehyde <=> 3,4-Dihydroxyphenylethyleneglycol. 3,4-Dihydroxyphenylethyleneglycol + NAD+ <=> 3,4-Dihydroxymandelaldehyde + NADH + H+ (R04880, EC 1.1.1.1). Catalysed by S-(hydroxymethyl)glutathione dehydrogenase / alcohol dehydrogenase: 125668510, 125668511.
- 3,4-Dihydroxymandelaldehyde <=> 3,4-Dihydroxymandelate. 3,4-Dihydroxymandelaldehyde + NAD+ + H2O <=> 3,4-Dihydroxymandelate + NADH + H+ (R04882, EC 1.2.1.5). Catalysed by aldehyde dehydrogenase (NAD(P)+): 125645951.
- 3,4-Dihydroxymandelaldehyde <=> 3,4-Dihydroxymandelate. 3,4-Dihydroxymandelaldehyde + NADP+ + H2O <=> 3,4-Dihydroxymandelate + NADPH + H+ (R04883, EC 1.2.1.5). Catalysed by aldehyde dehydrogenase (NAD(P)+): 125645951.
- L-Normetanephrine <=> 3-Methoxy-4-hydroxyphenylglycolaldehyde. L-Normetanephrine + H2O + Oxygen <=> 3-Methoxy-4-hydroxyphenylglycolaldehyde + Ammonia + Hydrogen peroxide (R04893, EC 1.4.3.4). Catalysed by monoamine oxidase: 125658339, 125667964.
- L-Glutamate 5-semialdehyde <=> L-Glutamate. L-Glutamate 5-semialdehyde + NAD+ + H2O <=> L-Glutamate + NADH + H+ (R00245, EC 1.2.1.88). Catalysed by 1-pyrroline-5-carboxylate dehydrogenase: 125681223.
- 3'-Phosphoadenylyl sulfate <=> Adenylyl sulfate. 3'-Phosphoadenylyl sulfate + H2O <=> Adenylyl sulfate + Orthophosphate (R00508, EC 3.1.3.7). Catalysed by 3'(2'), 5'-bisphosphate nucleotidase: 125649862; Golgi-resident PAP phosphatase: 125668441.
- D-Galactose <=> Galactitol. D-Galactose + NADH + H+ <=> Galactitol + NAD+ (R01093, EC 1.1.1.21). Catalysed by aldehyde reductase: 125679287.
- D-Galactose <=> Galactitol. D-Galactose + NADPH + H+ <=> Galactitol + NADP+ (R01095, EC 1.1.1.21). Catalysed by aldehyde reductase: 125679287.
- UDP-alpha-D-galactose <=> Lactose. UDP-alpha-D-galactose + D-Glucose <=> UDP + Lactose (R00503, EC 2.4.1.22). Catalysed by beta-1,4-galactosyltransferase 1: 125647206, 125671426, 125675745, 125675797, 130046572, 130052288, 130052339.
- Lactose <=> alpha-D-Glucose + D-Galactose. Lactose + H2O <=> alpha-D-Glucose + D-Galactose (R01678, EC 3.2.1.108, 3.2.1.23). Catalysed by lactase-phlorizin hydrolase: 125680285, 125680292; beta-galactosidase: 125665843.
- 1-Alkyl-2-acylglycerol <=> 1-Alkyl-2-acylglycerophosphoethanolamine. CDP-ethanolamine + 1-Alkyl-2-acylglycerol <=> CMP + 1-Alkyl-2-acylglycerophosphoethanolamine (R06364, EC 2.7.8.1). Catalysed by ethanolaminephosphotransferase: 125671517; choline/ethanolamine phosphotransferase: 125646068.
- sn-Glycerol 3-phosphate <=> Glycerone phosphate. sn-Glycerol 3-phosphate + NAD+ <=> Glycerone phosphate + NADH + H+ (R00842, EC 1.1.1.8). Catalysed by glycerol-3-phosphate dehydrogenase (NAD+): 125646210, 125646236.
- sn-Glycerol 3-phosphate <=> Glycerol. ATP + Glycerol <=> ADP + sn-Glycerol 3-phosphate (R00847, EC 2.7.1.30). Catalysed by glycerol kinase: 125679638, 125679639, 125680558, 130052120.
- sn-Glycerol 3-phosphate <=> Glycerone phosphate. sn-Glycerol 3-phosphate + FAD <=> Glycerone phosphate + FADH2 (R00848, EC 1.1.5.3). Catalysed by glycerol-3-phosphate dehydrogenase: 125679701.
- Acylglycerone phosphate <=> O-Alkylglycerone phosphate. Acylglycerone phosphate + Long-chain alcohol <=> O-Alkylglycerone phosphate + Long-chain acid anion (R04311, EC 2.5.1.26). Catalysed by alkyldihydroxyacetonephosphate synthase: 125683153.
- 1-Alkyl-2-acetyl-sn-glycerol <=> 2-Acetyl-1-alkyl-sn-glycero-3-phosphocholine. CDP-choline + 1-Alkyl-2-acetyl-sn-glycerol <=> CMP + 2-Acetyl-1-alkyl-sn-glycero-3-phosphocholine (R04321, EC 2.7.8.2). Catalysed by choline/ethanolamine phosphotransferase: 125646068.
- 2-Acetyl-1-alkyl-sn-glycero-3-phosphocholine <=> 1-Organyl-2-lyso-sn-glycero-3-phosphocholine. Acetyl-CoA + 1-Organyl-2-lyso-sn-glycero-3-phosphocholine <=> CoA + 2-Acetyl-1-alkyl-sn-glycero-3-phosphocholine (R03437, EC 2.3.1.67). Catalysed by lysophosphatidylcholine acyltransferase / lyso-PAF acetyltransferase: 125663974.
- 1-Organyl-2-lyso-sn-glycero-3-phosphocholine <=> 1-Radyl-2-acyl-sn-glycero-3-phosphocholine. Acyl-CoA + 1-Organyl-2-lyso-sn-glycero-3-phosphocholine <=> CoA + 1-Radyl-2-acyl-sn-glycero-3-phosphocholine (R03438, EC 2.3.1.23). Catalysed by lysophosphatidylcholine acyltransferase / lyso-PAF acetyltransferase: 125663974.
- 1-Organyl-2-lyso-sn-glycero-3-phosphocholine <=> 1-Radyl-2-acyl-sn-glycero-3-phosphocholine. 1-Radyl-2-acyl-sn-glycero-3-phosphocholine + H2O <=> 1-Organyl-2-lyso-sn-glycero-3-phosphocholine + Carboxylate (R07387, EC 3.1.1.4). Catalysed by secretory phospholipase A2: 125650868, 125651870, 125664893, 125667014, 125671808, 125675339; cytosolic phospholipase A2: 125658004, 125678675; calcium-independent phospholipase A2: 125672180.
- 2-Acetyl-1-alkyl-sn-glycero-3-phosphocholine <=> 1-Organyl-2-lyso-sn-glycero-3-phosphocholine. 2-Acetyl-1-alkyl-sn-glycero-3-phosphocholine + H2O <=> 1-Organyl-2-lyso-sn-glycero-3-phosphocholine + Acetate (R04452, EC 3.1.1.47). Catalysed by platelet-activating factor acetylhydrolase: 125647982; platelet-activating factor acetylhydrolase IB subunit alpha: 125674589; platelet-activating factor acetylhydrolase IB subunit beta/gamma: 125680832.
- 1,2-Diacyl-sn-glycerol <=> Phosphatidate. ATP + 1,2-Diacyl-sn-glycerol <=> ADP + Phosphatidate (R02240, EC 2.7.1.107). Catalysed by diacylglycerol kinase (ATP): 125646259, 125647937, 125659969, 125669797, 125677687.
- N-Acetyl-D-glucosamine 6-phosphate <=> D-Glucosamine 6-phosphate. N-Acetyl-D-glucosamine 6-phosphate + H2O <=> D-Glucosamine 6-phosphate + Acetate (R02059, EC 3.5.1.25). Catalysed by N-acetylglucosamine-6-phosphate deacetylase: 125680307.
- cis-4-Hydroxy-D-proline <=> 1-Pyrroline-4-hydroxy-2-carboxylate. cis-4-Hydroxy-D-proline + Oxygen <=> 1-Pyrroline-4-hydroxy-2-carboxylate + Hydrogen peroxide (R04221, EC 1.4.3.3). Catalysed by D-amino-acid oxidase: 125653676, 125670923.
- 3-(Methylthio)propanoate <=> 1,2-Dihydroxy-5-(methylthio)pent-1-en-3-one. 1,2-Dihydroxy-5-(methylthio)pent-1-en-3-one + Oxygen <=> 3-(Methylthio)propanoate + Formate + CO (R07363, EC 1.13.11.53). Catalysed by 1,2-dihydroxy-3-keto-5-methylthiopentene dioxygenase: 125648354.
- Phytic acid <=> 1-Diphosinositol pentakisphosphate. ATP + Phytic acid <=> ADP + 1-Diphosinositol pentakisphosphate (R05799, EC 2.7.4.24). Catalysed by inositol-hexakisphosphate/diphosphoinositol-pentakisphosphate 1-kinase: 125674387.
- 1-Diphosinositol pentakisphosphate <=> 1D-myo-Inositol 1,5-bis(diphosphate) 2,3,4,6-tetrakisphosphate. ATP + 1-Diphosinositol pentakisphosphate <=> ADP + 1D-myo-Inositol 1,5-bis(diphosphate) 2,3,4,6-tetrakisphosphate (R10548, EC 2.7.4.21). Catalysed by inositol-hexakisphosphate 5-kinase: 125648777, 125669594.
- Phytic acid <=> 5-PP-InsP5. ATP + Phytic acid <=> ADP + 5-PP-InsP5 (R09087, EC 2.7.4.21). Catalysed by inositol-hexakisphosphate 5-kinase: 125648777, 125669594.
- 5-PP-InsP5 <=> 1D-myo-Inositol 1,5-bis(diphosphate) 2,3,4,6-tetrakisphosphate. ATP + 5-PP-InsP5 <=> ADP + 1D-myo-Inositol 1,5-bis(diphosphate) 2,3,4,6-tetrakisphosphate (R08964, EC 2.7.4.24). Catalysed by inositol-hexakisphosphate/diphosphoinositol-pentakisphosphate 1-kinase: 125674387.
- Calcidiol <=> Secalciferol. Calcidiol + 2 Reduced adrenal ferredoxin + 2 H+ + Oxygen <=> Secalciferol + 2 Oxidized adrenal ferredoxin + H2O (R09516, EC 1.14.15.16). Catalysed by vitamin D3 24-hydroxylase: 125677184.
- Calcitriol <=> Calcitetrol. Calcitriol + 2 Reduced adrenal ferredoxin + 2 H+ + Oxygen <=> Calcitetrol + 2 Oxidized adrenal ferredoxin + H2O (R09515, EC 1.14.15.16). Catalysed by vitamin D3 24-hydroxylase: 125677184.
- 1-Acylglycerol <=> 1-Acyl-sn-glycerol 3-phosphate. ATP + 1-Acylglycerol <=> ADP + 1-Acyl-sn-glycerol 3-phosphate (R02757, EC 2.7.1.94). Catalysed by acylglycerol kinase: 125680738.
- 1-Acylglycerol <=> 1,2-Diacyl-sn-glycerol. Acyl-CoA + 1-Acylglycerol <=> CoA + 1,2-Diacyl-sn-glycerol (R03755, EC 2.3.1.22). Catalysed by 2-acylglycerol O-acyltransferase 2: 125659629.
- 1-Acylglycerol <=> 1,2-Diacyl-sn-glycerol. 2,3-Dehydroacyl-CoA + 1-Acylglycerol <=> CoA + 1,2-Diacyl-sn-glycerol (R03756, EC 2.3.1.22). Catalysed by 2-acylglycerol O-acyltransferase 2: 125659629.
- Globotriaosylceramide <=> Globoside. H2O + Globoside <=> N-Acetyl-D-galactosamine + Globotriaosylceramide (R05963, EC 3.2.1.52). Catalysed by hexosaminidase: 125650174, 125663604, 125663934, 125681721.
- Globoside <=> Galactosylgloboside. UDP-D-galactose + Globoside <=> UDP + Galactosylgloboside (R05964, EC 2.4.1.-). Catalysed by beta-1,3-galactosyltransferase 5: 125649120, 125661012, 125662289, 125668062, 125672349, 125679993, 125680673, 125683125.
- IV4-alpha-Gal-Gb4Cer <=> NORint. UDP-N-acetyl-D-galactosamine + IV4-alpha-Gal-Gb4Cer <=> UDP + NORint (R11379, EC 2.4.1.79). Catalysed by galactosylgalactosylglucosylceramide beta-D-acetylgalactosaminyltransferase: 125646280, 125655608, 125671243.
- GM2 <=> GM1. GM1 + H2O <=> GM2 + D-Galactose (R06010, EC 3.2.1.23). Catalysed by beta-galactosidase: 125665843.
- GM3 <=> GM2. GM2 + H2O <=> GM3 + N-Acetyl-D-galactosamine (R06004, EC 3.2.1.52). Catalysed by hexosaminidase: 125650174, 125663604, 125663934, 125681721.
- Phosphatidylethanolamine <=> Phosphatidate. Phosphatidylethanolamine + H2O <=> Ethanolamine + Phosphatidate (R02051, EC 3.1.4.4). Catalysed by phospholipase D1/2: 125675498; phospholipase D3/4: 125650401.
- Phosphatidylethanolamine <=> Phosphatidylserine. Phosphatidylethanolamine + L-Serine <=> Phosphatidylserine + Ethanolamine (R07376, EC 2.7.8.29). Catalysed by phosphatidylserine synthase 2: 125683829.
- CDP-diacylglycerol <=> Phosphatidylglycerophosphate. CDP-diacylglycerol + sn-Glycerol 3-phosphate <=> CMP + Phosphatidylglycerophosphate (R01801, EC 2.7.8.5). Catalysed by CDP-diacylglycerol---glycerol-3-phosphate 3-phosphatidyltransferase: 125671817.
- CDP-diacylglycerol + Phosphatidylglycerol <=> Cardiolipin. Phosphatidylglycerol + CDP-diacylglycerol <=> Cardiolipin + CMP (R02030, EC 2.7.8.41). Catalysed by cardiolipin synthase (CMP-forming): 125650801.
- D-Glucose 6-phosphate <=> D-Glucose. ATP + D-Glucose <=> ADP + D-Glucose 6-phosphate (R00299, EC 2.7.1.1). Catalysed by hexokinase: 125658413, 125659467, 125659469.
- D-Glucose 6-phosphate <=> D-Glucose. D-Glucose 6-phosphate + H2O <=> D-Glucose + Orthophosphate (R00303, EC 3.1.3.9). Catalysed by glucose-6-phosphatase: 125676218.
- D-Glucose 6-phosphate <=> D-Fructose 6-phosphate (R00771, EC 5.3.1.9). Catalysed by glucose-6-phosphate isomerase: 125682999.
- D-Glucose 6-phosphate <=> 1D-myo-Inositol 3-phosphate (R07324, EC 5.5.1.4). Catalysed by myo-inositol-1-phosphate synthase: 125648550.
- D-Ornithine <=> 5-Amino-2-oxopentanoic acid. D-Ornithine + H2O + Oxygen <=> 5-Amino-2-oxopentanoic acid + Ammonia + Hydrogen peroxide (R02457, EC 1.4.3.3). Catalysed by D-amino-acid oxidase: 125653676, 125670923.
- Lactosylceramide <=> Glucosylceramide. Lactosylceramide + H2O <=> Glucosylceramide + D-Galactose (R03355, EC 3.2.1.23). Catalysed by beta-galactosidase: 125665843.
- Lactosylceramide <=> Lactosylceramide sulfate. 3'-Phosphoadenylyl sulfate + Lactosylceramide <=> Adenosine 3',5'-bisphosphate + Lactosylceramide sulfate (R12960, EC 2.8.2.11). Catalysed by galactosylceramide sulfotransferase: 125648225, 125648907, 125683118, 130046300.
- Lactosylceramide sulfate <=> Gangliotriaosylceramide-II3 sulfate. Gangliotriaosylceramide-II3 sulfate + H2O <=> Lactosylceramide sulfate + N-Acetyl-D-galactosamine (R12963, EC 3.2.1.52). Catalysed by hexosaminidase: 125650174, 125663604, 125663934, 125681721.
- Glutathione <=> Cys-Gly. Glutathione + H2O <=> Cys-Gly + L-Glutamate (R00494, EC 3.4.19.13). Catalysed by gamma-glutamyltranspeptidase / glutathione hydrolase: 125668767, 125680848; gamma-glutamyltranspeptidase / glutathione hydrolase / leukotriene-C4 hydrolase: 125659800, 125675488, 125678967, 125683444.
- Cys-Gly <=> Glycine + L-Cysteine. Cys-Gly + H2O <=> L-Cysteine + Glycine (R00899, EC 3.4.11.1, 3.4.11.2). Catalysed by leucyl aminopeptidase: 125657745; aminopeptidase N: 125661583, 125662022, 125674911; cytosol aminopeptidase: 125659114.
- Glutathione <=> (5-L-Glutamyl)-L-amino acid. Glutathione + L-Amino acid <=> Cys-Gly + (5-L-Glutamyl)-L-amino acid (R01262, EC 2.3.2.2). Catalysed by gamma-glutamyltranspeptidase / glutathione hydrolase: 125668767, 125680848; gamma-glutamyltranspeptidase / glutathione hydrolase / leukotriene-C4 hydrolase: 125659800, 125675488, 125678967, 125683444.
- (5-L-Glutamyl)-L-amino acid <=> 5-Oxoproline. (5-L-Glutamyl)-L-amino acid <=> 5-Oxoproline + L-Amino acid (R03749, EC 4.3.2.9). Catalysed by gamma-glutamylcyclotransferase: 125648878.
- Glutathione <=> R-S-Glutathione. RX + Glutathione <=> Halide + R-S-Glutathione (R03522, EC 2.5.1.18). Catalysed by glutathione S-transferase: 125648152, 125648153, 125648155, 125649233, 125652555, 125653772, 125653773, 125653797, 125653812, 125654299, 125659223, 125659994, 125663009, 125665485, 125667337, 125667973, 125670469, 125673509, 125674816, 125675506, 125675507, 125675988, 125679195, 125682234, 125683707, 125683863, 130046289, 130052318, 130054804; prostaglandin-H2 D-isomerase / glutathione transferase: 125646763, 125654208, 125654721, 125655899, 125656073, 125668704, 125668705, 130054451, 130054452; glutathione S-transferase kappa 1: 125659844; glutathione S-transferase P: 125675291, 130053397.
- R-S-Glutathione <=> R-S-Cysteinylglycine. R-S-Glutathione + H2O <=> R-S-Cysteinylglycine + L-Glutamate (R03916, EC 2.3.2.2). Catalysed by gamma-glutamyltranspeptidase / glutathione hydrolase: 125668767, 125680848; gamma-glutamyltranspeptidase / glutathione hydrolase / leukotriene-C4 hydrolase: 125659800, 125675488, 125678967, 125683444.
- R-S-Cysteinylglycine <=> S-Substituted L-cysteine. R-S-Cysteinylglycine + H2O <=> S-Substituted L-cysteine + Glycine (R04951, EC 3.4.11.1, 3.4.11.2). Catalysed by leucyl aminopeptidase: 125657745; aminopeptidase N: 125661583, 125662022, 125674911; cytosol aminopeptidase: 125659114.
- Glutathione disulfide <=> Glutathione. 2 Glutathione + NADP+ <=> Glutathione disulfide + NADPH + H+ (R00115, EC 1.8.1.7). Catalysed by glutathione reductase (NADPH): 125659501.
- Glutathione <=> 5-Oxoproline + Cys-Gly. Glutathione <=> Cys-Gly + 5-Oxoproline (R11861, EC 4.3.2.7). Catalysed by glutathione-specific gamma-glutamylcyclotransferase: 125650076, 125650818, 125652462, 130046374.
- Glutathione disulfide <=> Glutathione. Hydrogen peroxide + 2 Glutathione <=> Glutathione disulfide + 2 H2O (R00274, EC 1.11.1.9). Catalysed by glutathione peroxidase: 125652237, 125670002, 125672237, 125672442, 125673882, 125680256.
- Glutathione disulfide <=> Glutathione. Insulin + 2 Glutathione <=> Reduced insulin + Glutathione disulfide (R02824, EC 1.8.4.2). Catalysed by protein-disulfide reductase (glutathione): 125671040.
- Glutathione disulfide <=> Glutathione. Lipid hydroperoxide + 2 Glutathione <=> Lipid + Glutathione disulfide + 2 H2O (R03167, EC 1.11.1.12). Catalysed by phospholipid-hydroperoxide glutathione peroxidase: 125668418.
- Glutathione disulfide <=> Glutathione. Protein dithiol + Glutathione disulfide <=> Protein disulfide + 2 Glutathione (R03915, EC 1.8.4.2). Catalysed by protein-disulfide reductase (glutathione): 125671040.
- Glutathione disulfide <=> Glutathione. 2 Glutathione + ROOH <=> Glutathione disulfide + H2O + ROH (R12578, EC 1.11.1.27). Catalysed by peroxiredoxin 6: 125680545.
- Lc4Cer <=> IV2Fuc-Lc4Cer. GDP-L-fucose + Lc4Cer <=> GDP + IV2Fuc-Lc4Cer (R06156, EC 2.4.1.69). Catalysed by galactoside 2-L-fucosyltransferase 1/2: 125646769, 125648322, 125651988, 125651996, 125652130, 125652640, 125654377, 125656101, 125656102, 125657489, 125660723, 125660724, 125669484, 125672815, 125672822.
- (Gal)3 (Glc)1 (GlcNAc)1 (Cer)1 <=> Type IB glycolipid. GDP-L-fucose + G00038 <=> GDP + Type IB glycolipid (R06170, EC 2.4.1.69). Catalysed by galactoside 2-L-fucosyltransferase 1/2: 125646769, 125648322, 125651988, 125651996, 125652130, 125652640, 125654377, 125656101, 125656102, 125657489, 125660723, 125660724, 125669484, 125672815, 125672822.
- Paragloboside <=> nLc5Cer. UDP-N-acetyl-D-glucosamine + Paragloboside <=> UDP + nLc5Cer (R05975, EC 2.4.1.149). Catalysed by N-acetyllactosaminide beta-1,3-N-acetylglucosaminyltransferase: 125647156.
- nLc5Cer <=> nLc6Cer. UDP-D-galactose + nLc5Cer <=> UDP + nLc6Cer (R06033, EC 2.4.1.-). Catalysed by beta-1,4-galactosyltransferase 1: 125647206, 125671426, 125675745, 125675797, 130046572, 130052288, 130052339; beta-1,4-galactosyltransferase 3: 125646956, 125652820, 125660427, 125676023, 125682227.
- IV3Gala-nLc4-Cer <=> Type II B antigen. GDP-L-fucose + IV3Gala-nLc4-Cer <=> GDP + Type II B antigen (R06027, EC 2.4.1.-). Catalysed by galactoside 2-L-fucosyltransferase 1/2: 125646769, 125648322, 125651988, 125651996, 125652130, 125652640, 125654377, 125656101, 125656102, 125657489, 125660723, 125660724, 125669484, 125672815, 125672822.
- Paragloboside <=> IV2Fuc-nLc4Cer. GDP-L-fucose + Paragloboside <=> GDP + IV2Fuc-nLc4Cer (R06024, EC 2.4.1.69). Catalysed by galactoside 2-L-fucosyltransferase 1/2: 125646769, 125648322, 125651988, 125651996, 125652130, 125652640, 125654377, 125656101, 125656102, 125657489, 125660723, 125660724, 125669484, 125672815, 125672822.
- IV2Fuc-nLc4Cer <=> III3,IV2Fuc-nLc4Cer. GDP-L-fucose + IV2Fuc-nLc4Cer <=> GDP + III3,IV2Fuc-nLc4Cer (R06095, EC 2.4.1.152, 2.4.1.65). Catalysed by 4-galactosyl-N-acetylglucosaminide 3-alpha-L-fucosyltransferase: 125661321; galactoside alpha-1,3-fucosyltransferase 6: 125662413.
- Paragloboside <=> III3Fuc-nLc4Cer. GDP-L-fucose + Paragloboside <=> GDP + III3Fuc-nLc4Cer (R06025, EC 2.4.1.152, 2.4.1.65). Catalysed by 4-galactosyl-N-acetylglucosaminide 3-alpha-L-fucosyltransferase: 125661321; galactoside alpha-1,3-fucosyltransferase 6: 125662413.
- Paragloboside <=> PX2. UDP-N-acetyl-D-galactosamine + Paragloboside <=> UDP + PX2 (R11378, EC 2.4.1.79). Catalysed by galactosylgalactosylglucosylceramide beta-D-acetylgalactosaminyltransferase: 125646280, 125655608, 125671243.
- L-Fucose <=> L-Fucono-1,5-lactone. L-Fucose + NAD+ <=> L-Fucono-1,5-lactone + NADH + H+ (R08926, EC 1.1.1.122). Catalysed by D-threo-aldose 1-dehydrogenase: 125682949.
- Dolichyl diphosphate <=> Dolichyl phosphate. Dolichyl diphosphate + H2O <=> Dolichyl phosphate + Orthophosphate (R01004, EC 3.6.1.43). Catalysed by dolichyldiphosphatase: 125680849.
- Peptide <=> L-Proline. Peptide + H2O <=> L-Proline + Peptide (R00135, EC 3.4.11.5). Catalysed by proline iminopeptidase: 125666839, 130051111; cytosol aminopeptidase: 125659114.
- Pyridoxal <=> Pyridoxal phosphate. Pyridoxal phosphate + H2O <=> Pyridoxal + Orthophosphate (R00173, EC 3.1.3.74). Catalysed by pyridoxal phosphate phosphatase PHOSPHO2: 125665836.
- P1,P3-Bis(5'-adenosyl) triphosphate <=> ADP. P1,P3-Bis(5'-adenosyl) triphosphate + H2O <=> ADP + AMP (R00187, EC 3.6.1.29). Catalysed by ectonucleotide pyrophosphatase/phosphodiesterase family member 4: 125674410.
- 4-Hydroxy-2-oxoglutarate <=> Glyoxylate. 4-Hydroxy-2-oxoglutarate <=> Pyruvate + Glyoxylate (R00470, EC 4.1.3.16). Catalysed by 4-hydroxy-2-oxoglutarate aldolase: 125657514.
- L-Asparagine <=> L-Aspartate. L-Asparagine + H2O <=> L-Aspartate + Ammonia (R00485, EC 3.5.1.1). Catalysed by L-asparaginase / beta-aspartyl-peptidase: 125650416.
